One subsystem of Ustilago Maydis Genome-Scale Metabolic Model (iAMB-RWTH-Aachen/Ustilago_maydis-GEM), a genome-scale metabolic model of Mycosarcoma maydis: 4 reactions and 4 genes.

1. Deoxyadenosine:orthophosphate ribosyltransferase, EC 2.4.2.1
   2'-deoxyadenosine + phosphate → adenine + 2-deoxy-alpha-D-ribose 1-phosphate  (cytoplasm)
   Genes: (um10466) or (um11207)

2. Deoxyguanosine:orthophosphate ribosyltransferase, EC 2.4.2.1
   2'-deoxyguanosine + phosphate ⇌ guanine + 2-deoxy-alpha-D-ribose 1-phosphate  (cytoplasm)
   Genes: (um10466) or (um11207)

3. Deoxyinosine:orthophosphate ribosyltransferase, EC 2.4.2.1
   2'-deoxyinosine + phosphate ⇌ hypoxanthine + 2-deoxy-alpha-D-ribose 1-phosphate  (cytoplasm)
   Genes: (um10466) or (um11207)

4. Deoxyadenosine aminohydrolase, EC 3.5.4.4
   H+ + H2O + 2'-deoxyadenosine → ammonium + 2'-deoxyinosine  (cytoplasm)
   Genes: (um05895) or (um00197)

Genes: um10466, um11207, um05895, um00197

Subsystem: purine deoxyribonucleosides degradation I